SRR9274647.asm1 (Gibbons-Lab/2021_microbiome_course_data): Transport, Outer Membrane
Organism: an organism or community that the file does not name
19 reactions.
The model file names no subsystems; reactions are grouped by the subsystem or pathway that their identifiers have in BiGG, VMH, KEGG or MetaCyc, so a group may be only a fragment of its pathway.

1. 1,4-alpha-D-glucan transport via diffusion (extracellular to periplasm) irreversible, EC 2.4.1.161
   1,4-alpha-D-glucan [extracellular space] -> 1,4-alpha-D-glucan [periplasm]

2. 2 5 diketo D gluconate transport via diffusion  extracellular to periplasm
   2,5-diketo-D-gluconate [extracellular space] <-> 2,5-diketo-D-gluconate [periplasm]

3. Ketogluconate transport via diffusion  extracellular to periplasm
   2-Dehydro-D-gluconate [extracellular space] <-> 2-Dehydro-D-gluconate [periplasm]

4. Protocatechuate outher membrane transport
   3,4-Dihydroxybenzoate [extracellular space] <-> 3,4-Dihydroxybenzoate [periplasm]

5. 4-Hydroxybenzoate transport (extracellular)
   4-Hydroxybenzoate [extracellular space] <-> 4-Hydroxybenzoate [periplasm]

6. Benzyl alcohol transport via diffusion (extraorganism to periplasm)
   Benzyl alcohol [periplasm] <-> Benzyl alcohol [extracellular space]

7. L Carnosine transport via diffusion  extracellular to periplasm
   L-Carnosine [extracellular space] <-> L-Carnosine [periplasm]

8. Co transport via diffusion (extracellular to periplasm)
   Carbon monoxide [extracellular space] <-> Carbon monoxide [periplasm]
   Genes: none (spontaneous)

9. Creatine transport via diffusion  extracellular to periplasm
   Creatine cytosol [extracellular space] <-> Creatine cytosol [periplasm]

10. Ferric-dicitrate transport via ton system (extracellular)
   Fe(III)dicitrate [extracellular space] + H+ [periplasm] -> Fe(III)dicitrate [periplasm] + H+ [cytosol]

11. Fe-enterobactin transport via ton system (extracellular)
   Fe-enterobactin [extracellular space] + H+ [periplasm] -> Fe-enterobactin [periplasm] + H+ [cytosol]

12. Glutarate transport via diffusion  extracellular to periplasm
   Glutarate [extracellular space] <-> Glutarate [periplasm]

13. Bicarbonate transport via diffusion (extracellular to periplasm)
   Bicarbonate [extracellular space] <-> Bicarbonate [periplasm]

14. MaltoseMaltotriose transport via diffusion (extracellular to periplasm) irreversible
   Maltose [extracellular space] -> Maltose [periplasm]

15. R 3 Hydroxy acid transport diffusion C101  extracellular to periplasm
   3 Hydroxy 4Z decenic acid [periplasm] <-> 3 Hydroxy 4Z decenic acid [extracellular space]

16. R 3 Hydroxy acid transport diffusion C140  extracellularperiplasm
   3 Hydroxytetradecanoic acid [periplasm] <-> 3 Hydroxytetradecanoic acid [extracellular space]

17. R 3 Hydroxy acid transport diffusion C80  extracellular to periplasm
   3 hydroxyoctanoic acid [periplasm] <-> 3 hydroxyoctanoic acid [extracellular space]

18. Salmochelin S4 Fe III transport via ton system extracellular
   H+ [periplasm] + Salmochelin-S4-Fe-III [extracellular space] -> H+ [cytosol] + Salmochelin-S4-Fe-III [periplasm]

19. Trinitrotoluene transport via diffusion  extracellular to periplasm  irreversible
   2 4 6 Trinitrotoluene [extracellular space] -> 2 4 6 Trinitrotoluene [periplasm]